One subsystem of AGORA 1.03 Brevibacterium linens BL2, a genome-scale metabolic model of Brevibacterium linens BL2: 11 reactions and 16 genes.

1. 3, 4-Dihydroxyphenylethyleneglycol:NAD+ Oxidoreductase, EC 1.1.1.1
   3,4-Dihydroxymandelaldehyde + H+ + NADH ⇌ 3,4-Dihydroxyphenylethyleneglycol + NAD+  (cytosol)
   Genes: g.878.peg.1341 or g.878.peg.1565 or g.878.peg.433 or g.878.peg.1832

2. 4 carboxy 2 hydroxymuconate 6 semialdehyde dehydrogenase
   5-Carboxymethyl-2-hydroxymuconate semialdehyde + H2O + NAD+ → 5-Carboxymethyl-2-hydroxymuconate + 2 H+ + NADH  (cytosol)
   Genes: g.878.peg.1861

3. 5 carboxy 2 oxohept 3 enedioate decarboxylation
   5-Carboxy-2-oxohept-3-enedioate + H+ → 2-Hydroxyhepta-2-4-dienedioate + CO2  (cytosol)
   Genes: g.878.peg.3295 or g.878.peg.3202

4. 2-hydroxyhepta-2,4-diene-1,7-dioate isomerase
   2-Hydroxyhepta-2-4-dienedioate ⇌ 2-Oxohept-3-ene-1,7-dioate  (cytosol)
   Genes: g.878.peg.3295

5. 2-oxo-hept-3-ene-1,7-dioate hydratase, EC 4.2.1.-
   2-Oxohept-3-ene-1,7-dioate + H2O → 2,4-Dihydroxyhept-2-enedioate  (cytosol)
   Genes: g.878.peg.1610

6. Arogenate dehydrogenase (NAD+)
   L-Arogenate + NAD+ ⇌ CO2 + NADH + L-tyrosine  (cytosol)
   Genes: 321955.3.peg.1676

7. Arogenate dehydrogenase (NADP+)
   L-Arogenate + NADP+ ⇌ CO2 + NADPH + L-tyrosine  (cytosol)
   Genes: g.878.peg.424

8. L-Tyrosine Carboxy-Lyase, EC 4.1.1.25, 4.1.1.28
   H+ + L-tyrosine → CO2 + tyraminium  (cytosol)
   Genes: g.878.peg.1592

9. Tyramine:Oxygen Oxidoreductase (Deaminating) (Flavin-Containing) (Cytosol), EC 1.4.3.21, 1.4.3.22, 1.4.3.4
   H2O + O2 + tyraminium → (4-hydroxyphenyl)acetaldehyde + Hydrogen peroxide + Ammonium  (cytosol)
   Genes: g.878.peg.2999

10. Tyrosine Transaminase, EC 2.6.1.1, 2.6.1.5, 2.6.1.57
   2-Oxoglutarate + L-tyrosine ⇌ 3-(4-hydroxyphenyl)pyruvate + L-glutamate(1-)  (cytosol)
   Genes: 321955.4.peg.659 or 321955.4.peg.1696 or 321955.4.peg.3537

11. 4-Hydroxyphenylpyruvate:Oxygen Oxidoreductase, EC 1.13.11.27
   3-(4-hydroxyphenyl)pyruvate + O2 → CO2 + homogentisate  (cytosol)
   Genes: g.878.peg.89 or g.878.peg.89

Subsystem: Tyrosine metabolism